# Exopolysaccharide biosynthesis - Brevundimonas sp. LM2
KEGG pathway brl00543
Organism: Brevundimonas sp. LM2 (Prokaryotes > Bacteria > Alphaproteobacteria > Brevundimonas)
Derived from the reference map by orthology, which does not show that the pathway is active here.
Class: Metabolism > Glycan biosynthesis and metabolism

Extracellular polysaccharides or exopolysaccharides (EPS) are diverse macromolecules synthesized by microorganisms and secreted into the surrounding environment. Major parts of biofilms for bacterial communities are formed by exopolysaccharides, such as colonic acid, alginate, Psl polysaccharide, poly-N-acetyl-glucosamine and vibrio polysaccharide. Other examples of EPSs include amylovoran and stewartan in plant-pathogenic bacteria, as well as industrially used xanthan.

Genes:
BZG35_12050: membrane-bound O-acyltransferase family protein [K19294]
BZG35_11080: UDP-phosphate glucose phosphotransferase [K20997]
BZG35_12490: serine O-acetyltransferase [K00640; EC 2.3.1.30]
BZG35_05585: sugar transferase [K16566]
BZG35_05615: hypothetical protein [K16558; EC 2.-.-.-]
BZG35_05660: hypothetical protein [K16568]
